One subsystem of SRR9205697.asm1 (Gibbons-Lab/2021_microbiome_course_data), a genome-scale metabolic model of an organism or community that the file does not name: 4 reactions and 2 genes.
The model file names no subsystems; reactions are grouped by the subsystem or pathway that their identifiers have in BiGG, VMH, KEGG or MetaCyc, so a group may be only a fragment of its pathway.

1. Cadmium  Cd2  transport out via proton antiport  cytosolexternal
   Cadmium [cytosol] + H+ [periplasm] → Cadmium [extracellular space] + H+ [cytosol]
   Genes: k141_59_54

2. Cadmium  Cd2  transport out via proton antiport  periplasmexternal
   Cadmium [periplasm] + H+ [periplasm] → Cadmium [extracellular space] + H+ [cytosol]
   Genes: k141_59_54

3. Zinc  Zn2  transport out via proton antiport  cytosolexternal
   H+ [periplasm] + Zinc [cytosol] → H+ [cytosol] + Zinc [extracellular space]
   Genes: k141_59_54 or k141_65_44

4. Zinc  Zn2  transport out via proton antiport  periplasmexternal
   H+ [periplasm] + Zinc [periplasm] → H+ [cytosol] + Zinc [extracellular space]
   Genes: k141_59_54 or k141_65_44

Genes: k141_59_54, k141_65_44

Subsystem: Heavy Metal Tolerance